Glycine, serine and threonine metabolism in Eubacterium siraeum 70/3
Subsystem of Path2Models BMID000000142349, a genome-scale metabolic model of Eubacterium siraeum 70/3. It holds 12 reactions and 12 genes.
The model assigns no subsystems; reactions are grouped by the KEGG pathway of their KEGG reaction, so a group may be only a fragment of its pathway. Arrows are two-way because the pipeline did not curate directions.

1. ATP:L-aspartate 4-phosphotransferase (MNXR861_i), EC 2.7.2.4
   ATP + L-aspartate(1-) <=> 4-phosphonato-L-aspartic acid(2-) + ADP  (intracellular)
   Genes: EUS_22560

2. L-Aspartate-4-semialdehyde:NADP+ oxidoreductase (phosphorylating) (MNXR832_i), EC 1.2.1.11
   H(+) + 4-phosphonato-L-aspartic acid(2-) + NADPH <=> L-aspartate 4-semialdehyde + NADP(+) + phosphate  (intracellular)
   Genes: EUS_09570

3. L-Homoserine:NAD+ oxidoreductase (MNXR3044_i), EC 1.1.1.3
   H(+) + NADH(2-) + L-aspartate 4-semialdehyde <=> L-homoserine zwitterion + NAD(+)  (intracellular)
   Genes: EUS_07820

4. L-homoserine:NADP+ oxidoreductase (MNXR3045_i), EC 1.1.1.3
   H(+) + L-aspartate 4-semialdehyde + NADPH <=> L-homoserine zwitterion + NADP(+)  (intracellular)
   Genes: EUS_07820

5. 3-Phospho-D-glycerate:NAD+ 2-oxidoreductase (MNXR4184_i), EC 1.1.1.95
   H(+) + NADH(2-) + 3-phospho-hydroxypyruvate <=> 3-phospho-D-glycerate + NAD(+)  (intracellular)
   Genes: EUS_20550

6. 2-Phospho-D-glycerate 2,3-phosphomutase (MNXR4195_i), EC 5.4.2.1, 5.4.2.4
   3-phospho-D-glycerate <=> 2-phospho-D-glycerate  (intracellular)
   Genes: EUS_07740 or EUS_20000 or EUS_22220

7. 3-Phosphoserine:2-oxoglutarate aminotransferase (MNXR32268_i), EC 2.6.1.52
   2-oxoglutarate + O-phospho-L-serine <=> 3-phospho-hydroxypyruvate + L-glutamate  (intracellular)
   Genes: EUS_20560

8. L-threonine ammonia-lyase (2-oxobutanoate-forming) (MNXR5058_i), EC 4.3.1.19
   NH4(+) + 2-oxobutanoate <=> L-threonine zwitterion  (intracellular)
   Genes: EUS_09400

9. O-phospho-L-homoserine phosphate-lyase (adding water;L-threonine-forming) (MNXR5064_i), EC 4.2.3.1, 4.2.99.2
   O-phosphonato-L-homoserine(2-) + H2O <=> L-threonine zwitterion + phosphate  (intracellular)
   Genes: EUS_10830

10. L-serine ammonia-lyase (MNXR4812_i), EC 4.2.1.13, 4.3.1.15, 4.3.1.17, 4.3.1.19
   NH4(+) + pyruvate <=> L-serine  (intracellular)
   Genes: EUS_09400

11. L-serine hydro-lyase [adding 1-C-(indol-3-yl)glycerol 3-phosphate; L-tryptophan and glyceraldehyde-3-phosphate-forming] (MNXR5139_i), EC 4.2.1.20
   H2O + D-glyceraldehyde 3-phosphate + L-tryptophan zwitterion <=> L-serine + (1S,2R)-1-C-(indol-3-yl)glycerol 3-phosphate(2-)  (intracellular)
   Genes: EUS_26390

12. Trimethylaminoacetate:L-homosysteine S-methyltransferase (MNXR949_i), EC 2.1.1.5
   homocysteine zwitterion + betaine <=> N,N-dimethylglycine zwitterion + L-methionine zwitterion  (intracellular)
   Genes: EUS_07220